Transport, periplasmatic in Escherichia coli DEC7E (part 3 of 6)
Subsystem of AGORA2 Escherichia coli DEC7E, a genome-scale metabolic model of Escherichia coli DEC7E, version 2.01. It holds 1157 reactions.

455. beta-glucuronidase reaction product export Etravarine Dihydroxylated (M4  M5  M6), periplasmatic
   Etravarine Dihydroxylated (M4, M5, M6) [cytosol] → Etravarine Dihydroxylated (M4, M5, M6) [periplasm]

456. Etravarine Dihydroxylated (M4, M5, M6) diffusion extracellular to periplasm
   Etravarine Dihydroxylated (M4, M5, M6) [extracellular space] ⇌ Etravarine Dihydroxylated (M4, M5, M6) [periplasm]

457. Dihydroxyvoriconazole Glucuronide diffusion extracellular to periplasm
   Dihydroxyvoriconazole Glucuronide [extracellular space] ⇌ Dihydroxyvoriconazole Glucuronide [periplasm]

458. Glucuronate transport in via proton symport Dihydroxyvoriconazole Glucuronide, periplasmatic
   Dihydroxyvoriconazole Glucuronide [periplasm] + proton [periplasm] → Dihydroxyvoriconazole Glucuronide [cytosol] + proton [cytosol]

459. beta-glucuronidase reaction product export Dihydroxyvoriconazole, periplasmatic
   Dihydroxyvoriconazole [cytosol] → Dihydroxyvoriconazole [periplasm]

460. Dihydroxyvoriconazole diffusion extracellular to periplasm
   Dihydroxyvoriconazole [extracellular space] ⇌ Dihydroxyvoriconazole [periplasm]

461. 2-deoxy-D-ribose diffusion extracellular to periplasm
   2-deoxy-D-ribose [extracellular space] ⇌ 2-deoxy-D-ribose [periplasm]

462. Deoxyribose transport via ABC system, periplasmatic
   ATP [cytosol] + 2-deoxy-D-ribose [periplasm] + Water [cytosol] → ADP [cytosol] + 2-deoxy-D-ribose [cytosol] + proton [cytosol] + hydrogenphosphate [cytosol]

463. Deoxyuridine diffusion extracellular to periplasm
   Deoxyuridine [extracellular space] ⇌ Deoxyuridine [periplasm]

464. deoxyuridine transport in via proton symport, periplasmatic
   Deoxyuridine [periplasm] + proton [periplasm] → Deoxyuridine [cytosol] + proton [cytosol]

465. Dextrorphan O-Glucuronide diffusion extracellular to periplasm
   Dextrorphan O-Glucuronide [extracellular space] ⇌ Dextrorphan O-Glucuronide [periplasm]

466. Glucuronate transport in via proton symport Dextrorphan O-Glucuronide, periplasmatic
   Dextrorphan O-Glucuronide [periplasm] + proton [periplasm] → Dextrorphan O-Glucuronide [cytosol] + proton [cytosol]

467. beta-glucuronidase reaction product export Dextrorphan, periplasmatic
   Dextrorphan [cytosol] → Dextrorphan [periplasm]

468. Dextrorphan diffusion extracellular to periplasm
   Dextrorphan [extracellular space] ⇌ Dextrorphan [periplasm]

469. Efavirenz Glucuronide diffusion extracellular to periplasm
   Efavirenz Glucuronide [extracellular space] ⇌ Efavirenz Glucuronide [periplasm]

470. Glucuronate transport in via proton symport Efavirenz Glucuronide, periplasmatic
   Efavirenz Glucuronide [periplasm] + proton [periplasm] → Efavirenz Glucuronide [cytosol] + proton [cytosol]

471. beta-glucuronidase reaction product export Efavirenz, periplasmatic
   Efavirenz [cytosol] → Efavirenz [periplasm]

472. Efavirenz diffusion extracellular to periplasm
   Efavirenz [extracellular space] ⇌ Efavirenz [periplasm]

473. Eltrombopag Glucuronide (M2) diffusion extracellular to periplasm
   Eltrombopag Glucuronide (M2) [extracellular space] ⇌ Eltrombopag Glucuronide (M2) [periplasm]

474. Glucuronate transport in via proton symport Eltrombopag Glucuronide (M2), periplasmatic
   Eltrombopag Glucuronide (M2) [periplasm] + proton [periplasm] → Eltrombopag Glucuronide (M2) [cytosol] + proton [cytosol]

475. Eltrombopag M3 (Glucuronide Conjugate) diffusion extracellular to periplasm
   Eltrombopag M3 (Glucuronide Conjugate) [extracellular space] ⇌ Eltrombopag M3 (Glucuronide Conjugate) [periplasm]

476. Glucuronate transport in via proton symport Eltrombopag M3 (Glucuronide Conjugate), periplasmatic
   Eltrombopag M3 (Glucuronide Conjugate) [periplasm] + proton [periplasm] → Eltrombopag M3 (Glucuronide Conjugate) [cytosol] + proton [cytosol]

477. Eltrombopag M4 (Glucuronide Conjugate) diffusion extracellular to periplasm
   Eltrombopag M4 (Glucuronide Conjugate) [extracellular space] ⇌ Eltrombopag M4 (Glucuronide Conjugate) [periplasm]

478. Glucuronate transport in via proton symport Eltrombopag M4 (Glucuronide Conjugate), periplasmatic
   Eltrombopag M4 (Glucuronide Conjugate) [periplasm] + proton [periplasm] → Eltrombopag M4 (Glucuronide Conjugate) [cytosol] + proton [cytosol]

479. beta-glucuronidase reaction product export Eltrombopag, periplasmatic
   Eltrombopag [cytosol] → Eltrombopag [periplasm]

480. Eltrombopag diffusion extracellular to periplasm
   Eltrombopag [extracellular space] ⇌ Eltrombopag [periplasm]

481. 17beta-estradiol 3-glucosiduronic acid diffusion extracellular to periplasm
   17beta-estradiol 3-glucosiduronic acid [extracellular space] ⇌ 17beta-estradiol 3-glucosiduronic acid [periplasm]

482. Glucuronate transport in via proton symport estradiol-17-glucuronide, periplasmatic
   17beta-estradiol 3-glucosiduronic acid [periplasm] + proton [periplasm] → 17beta-estradiol 3-glucosiduronic acid [cytosol] + proton [cytosol]

483. beta-glucuronidase reaction product export estradiol, periplasmatic
   Estradiol c [cytosol] → Estradiol c [periplasm]

484. estradiol diffusion extracellular to periplasm
   Estradiol c [extracellular space] ⇌ Estradiol c [periplasm]

485. 16-Glucuronide-estriol diffusion extracellular to periplasm
   16-Glucuronide-estriol [extracellular space] ⇌ 16-Glucuronide-estriol [periplasm]

486. Glucuronate transport in via proton symport estriol-16-glucuronide, periplasmatic
   16-Glucuronide-estriol [periplasm] + proton [periplasm] → 16-Glucuronide-estriol [cytosol] + proton [cytosol]

487. beta-glucuronidase reaction product export estriol, periplasmatic
   Estriol c [cytosol] → Estriol c [periplasm]

488. estriol diffusion extracellular to periplasm
   Estriol c [extracellular space] ⇌ Estriol c [periplasm]

489. estrone 3-glucosiduronic acid diffusion extracellular to periplasm
   estrone 3-glucosiduronic acid [extracellular space] ⇌ estrone 3-glucosiduronic acid [periplasm]

490. Glucuronate transport in via proton symport Estrone-3-glucuronide, periplasmatic
   estrone 3-glucosiduronic acid [periplasm] + proton [periplasm] → estrone 3-glucosiduronic acid [cytosol] + proton [cytosol]

491. estrone diffusion extracellular to periplasm
   Estrone cytosol [extracellular space] ⇌ Estrone cytosol [periplasm]

492. beta-glucuronidase reaction product export estrone, periplasmatic
   Estrone cytosol [cytosol] → Estrone cytosol [periplasm]

493. etha[c] diffusion extracellular to periplasm
   Ethanolamine [extracellular space] ⇌ Ethanolamine [periplasm]

494. Ethanolamine transport in via proton symport, periplasmatic
   Ethanolamine [periplasm] + proton [periplasm] → Ethanolamine [cytosol] + proton [cytosol]

495. ethanesulfonate diffusion extracellular to periplasm
   ethanesulfonate [extracellular space] ⇌ ethanesulfonate [periplasm]

496. ethanesulfonate transport via ABC system, periplasmatic
   ATP [cytosol] + ethanesulfonate [periplasm] + Water [cytosol] → ADP [cytosol] + ethanesulfonate [cytosol] + proton [cytosol] + hydrogenphosphate [cytosol]

497. ethanol diffusion extracellular to periplasm
   Ethanol [extracellular space] ⇌ Ethanol [periplasm]

498. ethanol reversible transport via proton symport, periplasmatic
   Ethanol [periplasm] + proton [periplasm] ⇌ Ethanol [cytosol] + proton [cytosol]

499. Ezetimibe Glucuronide diffusion extracellular to periplasm
   Ezetimibe Glucuronide [extracellular space] ⇌ Ezetimibe Glucuronide [periplasm]

500. Glucuronate transport in via proton symport Ezetimibe Glucuronide, periplasmatic
   Ezetimibe Glucuronide [periplasm] + proton [periplasm] → Ezetimibe Glucuronide [cytosol] + proton [cytosol]

501. beta-glucuronidase reaction product export Ezetimibe, periplasmatic
   Ezetimibe [cytosol] → Ezetimibe [periplasm]

502. Ezetimibe diffusion extracellular to periplasm
   Ezetimibe [extracellular space] ⇌ Ezetimibe [periplasm]

503. formaldehyde diffusion extracellular to periplasm
   formaldehyde [extracellular space] ⇌ formaldehyde [periplasm]

504. Free Diffusion, periplasmatic
   formaldehyde [periplasm] ⇌ formaldehyde [cytosol]

505. 5-Fluorocytosine diffusion extracellular to periplasm
   5-Fluorocytosine [extracellular space] ⇌ 5-Fluorocytosine [periplasm]

506. 5-fluorocytosine transport via Faciliated Diffusion, periplasmatic
   5-Fluorocytosine [periplasm] ⇌ 5-Fluorocytosine [cytosol]

507. Fe2+ diffusion extracellular to periplasm
   Fe2+ [extracellular space] ⇌ Fe2+ [periplasm]

508. iron (II) transport via ABC system, periplasmatic
   ATP [cytosol] + Fe2+ [periplasm] + Water [cytosol] → ADP [cytosol] + Fe2+ [cytosol] + proton [cytosol] + hydrogenphosphate [cytosol]

509. Fe3+ diffusion extracellular to periplasm
   Fe3+ [extracellular space] ⇌ Fe3+ [periplasm]

510. iron (III) transport via ABC system, periplasmatic, EC 3.6.3.30
   ATP [cytosol] + Fe3+ [periplasm] + Water [cytosol] → ADP [cytosol] + Fe3+ [cytosol] + proton [cytosol] + hydrogenphosphate [cytosol]

511. iron III transport, periplasmatic
   Fe3+ [periplasm] → Fe3+ [cytosol]

512. Ferrichrome diffusion extracellular to periplasm
   Ferrichrome [extracellular space] ⇌ Ferrichrome [periplasm]

513. Ferrichrome transport via ABC module, periplasmatic, EC 3.6.3.34
   ATP [cytosol] + Ferrichrome [periplasm] + Water [cytosol] → ADP [cytosol] + Ferrichrome [cytosol] + proton [cytosol] + hydrogenphosphate [cytosol]

514. Folate secretion, periplasmatic
   Folate [cytosol] → Folate [periplasm]

515. Folate diffusion extracellular to periplasm
   Folate [extracellular space] ⇌ Folate [periplasm]

516. Formate diffusion extracellular to periplasm
   Formate [extracellular space] ⇌ Formate [periplasm]

517. formate transport in via proton symport, periplasmatic
   Formate [periplasm] + proton [periplasm] ⇌ Formate [cytosol] + proton [cytosol]

518. D-Fructuronate diffusion extracellular to periplasm
   D-Fructuronate [extracellular space] ⇌ D-Fructuronate [periplasm]

519. D-fructuronate transport via proton symport, reversible, periplasmatic
   D-Fructuronate [periplasm] + proton [periplasm] ⇌ D-Fructuronate [cytosol] + proton [cytosol]

520. D-Fructose diffusion extracellular to periplasm
   D-Fructose [extracellular space] ⇌ D-Fructose [periplasm]

521. D-fructose transport via PEP:Pyr PTS, periplasmatic
   D-Fructose [periplasm] + Phosphoenolpyruvate [cytosol] → D-Fructose 1-phosphate [cytosol] + Pyruvate [cytosol]

522. L-Fucose 1-phosphate diffusion extracellular to periplasm
   L-Fucose 1-phosphate [extracellular space] ⇌ L-Fucose 1-phosphate [periplasm]

523. Fucose 1-phosphate transport via phosphate antiport, periplasmatic
   L-Fucose 1-phosphate [periplasm] + 2 hydrogenphosphate [cytosol] ⇌ L-Fucose 1-phosphate [cytosol] + 2 hydrogenphosphate [periplasm]

524. Fumarate diffusion extracellular to periplasm
   Fumarate [extracellular space] ⇌ Fumarate [periplasm]

525. Fumarate transport via proton symport (2 H), periplasmatic
   Fumarate [periplasm] + 2 proton [periplasm] → Fumarate [cytosol] + 2 proton [cytosol]

526. Fumarate transport via diffusion, periplasmatic
   Fumarate [cytosol] ⇌ Fumarate [periplasm]

527. fumarate irreversible transport via symport, periplasmatic
   Fumarate [periplasm] + proton [periplasm] → Fumarate [cytosol] + proton [cytosol]

528. fluvstatin-glucuronide diffusion extracellular to periplasm
   fluvstatin-glucuronide [extracellular space] ⇌ fluvstatin-glucuronide [periplasm]

529. Glucuronate transport in via proton symport fluvstatin-glucuronide, periplasmatic
   fluvstatin-glucuronide [periplasm] + proton [periplasm] → fluvstatin-glucuronide [cytosol] + proton [cytosol]

530. des-isopropyl-dihydro-fluvastatin-tetranor-glucuronide diffusion extracellular to periplasm
   des-isopropyl-dihydro-fluvastatin-tetranor-glucuronide [extracellular space] ⇌ des-isopropyl-dihydro-fluvastatin-tetranor-glucuronide [periplasm]

531. Glucuronate transport in via proton symport des-isopropyl-dihydro-fluvastatin-tetranor-glucuronide, periplasmatic
   des-isopropyl-dihydro-fluvastatin-tetranor-glucuronide [periplasm] + proton [periplasm] → des-isopropyl-dihydro-fluvastatin-tetranor-glucuronide [cytosol] + proton [cytosol]

532. beta-glucuronidase reaction product export des-isopropyl-dihydro-fluvastatin-tetranor, periplasmatic
   des-isopropyl-dihydro-fluvastatin-tetranor [cytosol] → des-isopropyl-dihydro-fluvastatin-tetranor [periplasm]

533. des-isopropyl-dihydro-fluvastatin-tetranor diffusion extracellular to periplasm
   des-isopropyl-dihydro-fluvastatin-tetranor [extracellular space] ⇌ des-isopropyl-dihydro-fluvastatin-tetranor [periplasm]

534. beta-glucuronidase reaction product export fluvastatin, periplasmatic
   fluvastatin [cytosol] → fluvastatin [periplasm]

535. fluvastatin diffusion extracellular to periplasm
   fluvastatin [extracellular space] ⇌ fluvastatin [periplasm]

536. D-Glucose 6-phosphate diffusion extracellular to periplasm
   D-Glucose 6-phosphate [extracellular space] ⇌ D-Glucose 6-phosphate [periplasm]

537. Glucose-6-phosphate transport via phosphate antiport, periplasmatic
   D-Glucose 6-phosphate [periplasm] + 2 hydrogenphosphate [cytosol] → D-Glucose 6-phosphate [cytosol] + 2 hydrogenphosphate [periplasm]

538. D-Galactonate diffusion extracellular to periplasm
   D-Galactonate [extracellular space] ⇌ D-Galactonate [periplasm]

539. D-galactonate transport via proton symport, reversible, periplasmatic
   D-Galactonate [periplasm] + proton [periplasm] ⇌ D-Galactonate [cytosol] + proton [cytosol]

540. D-Galactarate diffusion extracellular to periplasm
   D-Galactarate [extracellular space] ⇌ D-Galactarate [periplasm]

541. galactarate transport in via proton symport, periplasmatic
   D-Galactarate [periplasm] + proton [periplasm] ⇌ D-Galactarate [cytosol] + proton [cytosol]

542. galactitol diffusion extracellular to periplasm
   galactitol [extracellular space] ⇌ galactitol [periplasm]

543. Galactitol transport via PEP:Pyr PTS, periplasmatic
   galactitol [periplasm] + Phosphoenolpyruvate [cytosol] → Galactitol 1-phosphate [cytosol] + Pyruvate [cytosol]

544. galacturonate transport in via proton symport, periplasmatic
   D-Galacturonate [cytosol] + proton [cytosol] ⇌ D-Galacturonate [periplasm] + proton [periplasm]

545. D-Galacturonate diffusion extracellular to periplasm
   D-Galacturonate [extracellular space] ⇌ D-Galacturonate [periplasm]

546. D-Galactose diffusion extracellular to periplasm
   D-Galactose [extracellular space] ⇌ D-Galactose [periplasm]

547. D-galactose transport via ABC system, periplasmatic, EC 3.6.3.17
   ATP [cytosol] + D-Galactose [periplasm] + Water [cytosol] → ADP [cytosol] + D-Galactose [cytosol] + proton [cytosol] + hydrogenphosphate [cytosol]

548. Galactose Transport (Uniport), periplasmatic
   D-Galactose [periplasm] ⇌ D-Galactose [cytosol]

549. D-Galactose Transport via Proton Symport, periplasmatic
   D-Galactose [periplasm] + 2 proton [periplasm] → D-Galactose [cytosol] + 2 proton [cytosol]

550. D-Glucosamine diffusion extracellular to periplasm
   D-Glucosamine [extracellular space] ⇌ D-Glucosamine [periplasm]

551. D-glucosamine transport via PEP:Pyr PTS, periplasmatic
   D-Glucosamine [periplasm] + Phosphoenolpyruvate [cytosol] → D-Glucosamine 6-phosphate [cytosol] + Pyruvate [cytosol]

552. gamma-butyrobetaine transport, periplasmatic
   gamma-butyrobetaine [cytosol] → gamma-butyrobetaine [periplasm]

553. Glycocholate diffusion extracellular to periplasm
   glycocholate [extracellular space] ⇌ glycocholate [periplasm]

554. glucuronide-conjugate of 3-methoxy-acetaminophen diffusion extracellular to periplasm
   glucuronide-conjugate of 3-methoxy-acetaminophen [extracellular space] ⇌ glucuronide-conjugate of 3-methoxy-acetaminophen [periplasm]

555. Glucuronate transport in via proton symport glucuronide-conjugate of 3-methoxy-acetaminophen, periplasmatic
   glucuronide-conjugate of 3-methoxy-acetaminophen [periplasm] + proton [periplasm] → glucuronide-conjugate of 3-methoxy-acetaminophen [cytosol] + proton [cytosol]

556. D-gluconate diffusion extracellular to periplasm
   D-gluconate [extracellular space] ⇌ D-gluconate [periplasm]

557. D-gluconate transport via proton symport, reversible, periplasmatic
   D-gluconate [periplasm] + proton [periplasm] ⇌ D-gluconate [cytosol] + proton [cytosol]

558. D-glucarate(2-) diffusion extracellular to periplasm
   D-glucarate(2-) [extracellular space] ⇌ D-glucarate(2-) [periplasm]

559. glucarate transport in via proton symport, periplasmatic
   D-glucarate(2-) [periplasm] + proton [periplasm] ⇌ D-glucarate(2-) [cytosol] + proton [cytosol]

560. D-glucuronate diffusion extracellular to periplasm
   D-glucuronate [extracellular space] ⇌ D-glucuronate [periplasm]

561. glucuronate transport in via proton symport, periplasmatic
   D-glucuronate [periplasm] + proton [periplasm] ⇌ D-glucuronate [cytosol] + proton [cytosol]

562. D-glucose diffusion extracellular to periplasm
   D-glucose [extracellular space] ⇌ D-glucose [periplasm]

563. D-glucose transport via ABC system, periplasmatic, EC 3.6.3.17
   ATP [cytosol] + D-glucose [periplasm] + Water [cytosol] → ADP [cytosol] + D-glucose [cytosol] + proton [cytosol] + hydrogenphosphate [cytosol]

564. D-glucose transport via PEP:Pyr PTS, periplasmatic
   D-glucose [periplasm] + Phosphoenolpyruvate [cytosol] → D-Glucose 6-phosphate [cytosol] + Pyruvate [cytosol]

565. D-glucose transport in via proton symport, periplasmatic
   D-glucose [periplasm] + proton [periplasm] → D-glucose [cytosol] + proton [cytosol]

566. L-glutamine diffusion extracellular to periplasm
   L-glutamine [extracellular space] ⇌ L-glutamine [periplasm]

567. L-glutamine transport via ABC system, periplasmatic, EC 3.6.3.21
   ATP [cytosol] + L-glutamine [periplasm] + Water [cytosol] → ADP [cytosol] + L-glutamine [cytosol] + proton [cytosol] + hydrogenphosphate [cytosol]

568. L-glutamine reversible transport via proton symport, periplasmatic
   L-glutamine [periplasm] + proton [periplasm] ⇌ L-glutamine [cytosol] + proton [cytosol]

569. Galantamine Glucuronide diffusion extracellular to periplasm
   Galantamine Glucuronide [extracellular space] ⇌ Galantamine Glucuronide [periplasm]

570. Glucuronate transport in via proton symport Galantamine Glucuronide, periplasmatic
   Galantamine Glucuronide [periplasm] + proton [periplasm] → Galantamine Glucuronide [cytosol] + proton [cytosol]

571. beta-glucuronidase reaction product export Galantamine, periplasmatic
   Galantamine [cytosol] → Galantamine [periplasm]

572. Galantamine diffusion extracellular to periplasm
   Galantamine [extracellular space] ⇌ Galantamine [periplasm]

573. L-glutamate diffusion extracellular to periplasm
   L-glutamate [extracellular space] ⇌ L-glutamate [periplasm]

574. L-glutamate transport via ABC system, periplasmatic, EC 3.6.3.21
   ATP [cytosol] + L-glutamate [periplasm] + Water [cytosol] → ADP [cytosol] + L-glutamate [cytosol] + proton [cytosol] + hydrogenphosphate [cytosol]

575. L-glutamate transport in via proton symport, periplasmatic
   L-glutamate [periplasm] + proton [periplasm] → L-glutamate [cytosol] + proton [cytosol]

576. Major Facilitator (Mfs) Tcdb:2.A.18.6.3, periplasmatic
   L-glutamate [periplasm] + Sodium [periplasm] → L-glutamate [cytosol] + Sodium [cytosol]

577. Glycyl-L-asparagine diffusion extracellular to periplasm
   Glycyl-L-asparagine [extracellular space] ⇌ Glycyl-L-asparagine [periplasm]

578. Glycyl-L-asparagine transport via ABC system, periplasmatic
   ATP [cytosol] + Glycyl-L-asparagine [periplasm] + Water [cytosol] → ADP [cytosol] + Glycyl-L-asparagine [cytosol] + proton [cytosol] + hydrogenphosphate [cytosol]

579. Glycyl-L-aspartate diffusion extracellular to periplasm
   Glycyl-L-aspartate [extracellular space] ⇌ Glycyl-L-aspartate [periplasm]

580. Glycyl-L-aspartate transport via ABC system, periplasmatic
   ATP [cytosol] + Glycyl-L-aspartate [periplasm] + Water [cytosol] → ADP [cytosol] + Glycyl-L-aspartate [cytosol] + proton [cytosol] + hydrogenphosphate [cytosol]

581. glycine betaine diffusion extracellular to periplasm
   glycine betaine [extracellular space] ⇌ glycine betaine [periplasm]

582. Glycine betaine transport via ABC system, periplasmatic
   ATP [cytosol] + glycine betaine [periplasm] + Water [cytosol] → ADP [cytosol] + glycine betaine [cytosol] + proton [cytosol] + hydrogenphosphate [cytosol]

583. Glycine betaine transport via proton symport, reversible, periplasmatic
   glycine betaine [periplasm] + proton [periplasm] ⇌ glycine betaine [cytosol] + proton [cytosol]

584. Glycerol 3-phosphate diffusion extracellular to periplasm
   Glycerol 3-phosphate [extracellular space] ⇌ Glycerol 3-phosphate [periplasm]

585. sn-Glycerol 3-phosphate transport via ABC system, periplasmatic, EC 3.6.3.20
   ATP [cytosol] + Glycerol 3-phosphate [periplasm] + Water [cytosol] → ADP [cytosol] + Glycerol 3-phosphate [cytosol] + proton [cytosol] + hydrogenphosphate [cytosol]

586. glycerol-3-phosphate transport in via proton symport irreversible, periplasmatic
   Glycerol 3-phosphate [periplasm] + proton [periplasm] → Glycerol 3-phosphate [cytosol] + proton [cytosol]

587. glycolate diffusion extracellular to periplasm
   glycolate [extracellular space] ⇌ glycolate [periplasm]

588. glycolate transport via proton symport, reversible, periplasmatic
   glycolate [periplasm] + proton [periplasm] ⇌ glycolate [cytosol] + proton [cytosol]

589. Gly-Cys diffusion extracellular to periplasm
   Gly-Cys [extracellular space] ⇌ Gly-Cys [periplasm]

590. Gly-Cys ABC transporter, periplasmatic
   ATP [cytosol] + Gly-Cys [periplasm] + Water [cytosol] → ADP [cytosol] + Gly-Cys [cytosol] + proton [cytosol] + hydrogenphosphate [cytosol]

591. Glycerol diffusion extracellular to periplasm
   Glycerol [extracellular space] ⇌ Glycerol [periplasm]

592. Glycerol Transport via Channel, periplasmatic
   Glycerol [cytosol] ⇌ Glycerol [periplasm]

593. Glycyl-L-glutamine diffusion extracellular to periplasm
   Glycyl-L-glutamine [extracellular space] ⇌ Glycyl-L-glutamine [periplasm]

594. Glycyl-L-glutamine transport via ABC system, periplasmatic
   ATP [cytosol] + Glycyl-L-glutamine [periplasm] + Water [cytosol] → ADP [cytosol] + Glycyl-L-glutamine [cytosol] + proton [cytosol] + hydrogenphosphate [cytosol]

595. Glycyl-L-glutamate diffusion extracellular to periplasm
   Glycyl-L-glutamate [extracellular space] ⇌ Glycyl-L-glutamate [periplasm]

596. Glycyl-L-glutamate transport via ABC system, periplasmatic
   ATP [cytosol] + Glycyl-L-glutamate [periplasm] + Water [cytosol] → ADP [cytosol] + Glycyl-L-glutamate [cytosol] + proton [cytosol] + hydrogenphosphate [cytosol]

597. Glycylleucine diffusion extracellular to periplasm
   Glycylleucine [extracellular space] ⇌ Glycylleucine [periplasm]

598. Transport of Glycylleucine by the Apical Pept1 Amino Acid Transporters, periplasmatic
   Glycylleucine [periplasm] + proton [periplasm] → Glycylleucine [cytosol] + proton [cytosol]

599. Glycyl-L-methionine diffusion extracellular to periplasm
   Glycyl-L-methionine [extracellular space] ⇌ Glycyl-L-methionine [periplasm]

600. Glycyl-L-methionine transport via ABC system, periplasmatic
   ATP [cytosol] + Glycyl-L-methionine [periplasm] + Water [cytosol] → ADP [cytosol] + Glycyl-L-methionine [cytosol] + proton [cytosol] + hydrogenphosphate [cytosol]

601. Glycylphenylalanine diffusion extracellular to periplasm
   Glycylphenylalanine [extracellular space] ⇌ Glycylphenylalanine [periplasm]

602. Glycyl-L-phenylalanine transport via ABC system, periplasmatic
   ATP [cytosol] + Glycylphenylalanine [periplasm] + Water [cytosol] → ADP [cytosol] + Glycylphenylalanine [cytosol] + proton [cytosol] + hydrogenphosphate [cytosol]

603. Glycylproline diffusion extracellular to periplasm
   Glycylproline [extracellular space] ⇌ Glycylproline [periplasm]

604. Glycyl-L-proline transport via ABC system, periplasmatic
   ATP [cytosol] + Glycylproline [periplasm] + Water [cytosol] → ADP [cytosol] + Glycylproline [cytosol] + proton [cytosol] + hydrogenphosphate [cytosol]

605. Glycyl-L-tyrosine diffusion extracellular to periplasm
   Glycyl-L-tyrosine [extracellular space] ⇌ Glycyl-L-tyrosine [periplasm]

606. Glycyl-L-tyrosine transport via ABC system, periplasmatic
   ATP [cytosol] + Glycyl-L-tyrosine [periplasm] + Water [cytosol] → ADP [cytosol] + Glycyl-L-tyrosine [cytosol] + proton [cytosol] + hydrogenphosphate [cytosol]

607. Glycine diffusion extracellular to periplasm
   Glycine [extracellular space] ⇌ Glycine [periplasm]

608. Glycine Reversible Transport via Proton Symport, periplasmatic
   Glycine [periplasm] + proton [periplasm] ⇌ Glycine [cytosol] + proton [cytosol]

609. Gemfibrozil 1-O-Beta-Glucuronide diffusion extracellular to periplasm
   Gemfibrozil 1-O-Beta-Glucuronide [extracellular space] ⇌ Gemfibrozil 1-O-Beta-Glucuronide [periplasm]

610. Glucuronate transport in via proton symport Gemfibrozil 1-O-Beta-Glucuronide, periplasmatic
   Gemfibrozil 1-O-Beta-Glucuronide [periplasm] + proton [periplasm] → Gemfibrozil 1-O-Beta-Glucuronide [cytosol] + proton [cytosol]

611. M3 Glucuronide diffusion extracellular to periplasm
   M3 Glucuronide [extracellular space] ⇌ M3 Glucuronide [periplasm]

612. Glucuronate transport in via proton symport M3 Glucuronide, periplasmatic
   M3 Glucuronide [periplasm] + proton [periplasm] → M3 Glucuronide [cytosol] + proton [cytosol]

613. beta-glucuronidase reaction product export Gemfibrozil M3 (Benzoic Acid Metabolite), periplasmatic
   Gemfibrozil M3 (Benzoic Acid Metabolite) [cytosol] → Gemfibrozil M3 (Benzoic Acid Metabolite) [periplasm]

614. Gemfibrozil M3 (Benzoic Acid Metabolite) diffusion extracellular to periplasm
   Gemfibrozil M3 (Benzoic Acid Metabolite) [extracellular space] ⇌ Gemfibrozil M3 (Benzoic Acid Metabolite) [periplasm]

615. M2 Glucuronide diffusion extracellular to periplasm
   M2 Glucuronide [extracellular space] ⇌ M2 Glucuronide [periplasm]

616. Glucuronate transport in via proton symport M2 Glucuronide, periplasmatic
   M2 Glucuronide [periplasm] + proton [periplasm] → M2 Glucuronide [cytosol] + proton [cytosol]

617. beta-glucuronidase reaction product export Gemfibrozil M2 (Benzyl Alcohol Metabolite), periplasmatic
   Gemfibrozil M2 (Benzyl Alcohol Metabolite) [cytosol] → Gemfibrozil M2 (Benzyl Alcohol Metabolite) [periplasm]

618. Gemfibrozil M2 (Benzyl Alcohol Metabolite) diffusion extracellular to periplasm
   Gemfibrozil M2 (Benzyl Alcohol Metabolite) [extracellular space] ⇌ Gemfibrozil M2 (Benzyl Alcohol Metabolite) [periplasm]

619. M1 Glucuronide diffusion extracellular to periplasm
   M1 Glucuronide [extracellular space] ⇌ M1 Glucuronide [periplasm]

620. Glucuronate transport in via proton symport M1 Glucuronide, periplasmatic
   M1 Glucuronide [periplasm] + proton [periplasm] → M1 Glucuronide [cytosol] + proton [cytosol]

621. beta-glucuronidase reaction product export Gemfibrozil M1 (4-Ring Hydroxylated Metabolite), periplasmatic
   Gemfibrozil M1 (4-Ring Hydroxylated Metabolite) [cytosol] → Gemfibrozil M1 (4-Ring Hydroxylated Metabolite) [periplasm]

622. Gemfibrozil M1 (4-Ring Hydroxylated Metabolite) diffusion extracellular to periplasm
   Gemfibrozil M1 (4-Ring Hydroxylated Metabolite) [extracellular space] ⇌ Gemfibrozil M1 (4-Ring Hydroxylated Metabolite) [periplasm]

623. beta-glucuronidase reaction product export Gemfibrozil, periplasmatic
   Gemfibrozil [cytosol] → Gemfibrozil [periplasm]

624. Gemfibrozil diffusion extracellular to periplasm
   Gemfibrozil [extracellular space] ⇌ Gemfibrozil [periplasm]

625. Guanosine diffusion extracellular to periplasm
   Guanosine [extracellular space] ⇌ Guanosine [periplasm]

626. Guanosine Transport in via Proton Symport Reversible, periplasmatic
   Guanosine [periplasm] + proton [periplasm] ⇌ Guanosine [cytosol] + proton [cytosol]

627. glucuronide-thiomethyl-acetaminophen conjugate diffusion extracellular to periplasm
   glucuronide-thiomethyl-acetaminophen conjugate [extracellular space] ⇌ glucuronide-thiomethyl-acetaminophen conjugate [periplasm]

628. Glucuronate transport in via proton symport glucuronide-thiomethyl-acetaminophen conjugate, periplasmatic
   glucuronide-thiomethyl-acetaminophen conjugate [periplasm] + proton [periplasm] → glucuronide-thiomethyl-acetaminophen conjugate [cytosol] + proton [cytosol]

629. Water diffusion extracellular to periplasm
   Water [extracellular space] ⇌ Water [periplasm]

630. H2O Transport via Diffusion, periplasmatic
   Water [periplasm] ⇌ Water [cytosol]

631. hydrogen transport, periplasmatic
   Hydrogen [cytosol] ⇌ Hydrogen [periplasm]

632. Hydrogen diffusion extracellular to periplasm
   Hydrogen [extracellular space] ⇌ Hydrogen [periplasm]

633. Hexadecanoate (n-C16:0) diffusion extracellular to periplasm
   Hexadecanoate (n-C16:0) [extracellular space] ⇌ Hexadecanoate (n-C16:0) [periplasm]

634. Hexadecanoate transport via proton symport, periplasmatic
   proton [periplasm] + Hexadecanoate (n-C16:0) [periplasm] → proton [cytosol] + Hexadecanoate (n-C16:0) [cytosol]

635. hexanesulfonate diffusion extracellular to periplasm
   hexanesulfonate [extracellular space] ⇌ hexanesulfonate [periplasm]

636. hexanesulfonate transport via ABC system, periplasmatic
   ATP [cytosol] + Water [cytosol] + hexanesulfonate [periplasm] → ADP [cytosol] + proton [cytosol] + hexanesulfonate [cytosol] + hydrogenphosphate [cytosol]

637. Mercury (Hg+2) ABC transporter, periplasmatic
   ATP [cytosol] + Water [cytosol] + Hg2+ [cytosol] → ADP [cytosol] + proton [cytosol] + Hg2+ [periplasm] + hydrogenphosphate [cytosol]

638. Hg2+ diffusion extracellular to periplasm
   Hg2+ [extracellular space] ⇌ Hg2+ [periplasm]

639. L-histidine diffusion extracellular to periplasm
   L-histidine [extracellular space] ⇌ L-histidine [periplasm]

640. Transport of L-Histidine by Y+ Transporter, periplasmatic
   L-histidine [cytosol] ⇌ L-histidine [periplasm]

641. L-histidine transport via ABC system, periplasmatic, EC 3.6.3.21
   ATP [cytosol] + Water [cytosol] + L-histidine [periplasm] → ADP [cytosol] + proton [cytosol] + L-histidine [cytosol] + hydrogenphosphate [cytosol]

642. L histidine transport in via proton symport, periplasmatic
   proton [periplasm] + L-histidine [periplasm] → proton [cytosol] + L-histidine [cytosol]

643. Hesperetin 3,7-Diglucuronide diffusion extracellular to periplasm
   Hesperetin 3,7-Diglucuronide [extracellular space] ⇌ Hesperetin 3,7-Diglucuronide [periplasm]

644. Glucuronate transport in via proton symport Hesperetin 3 7-Diglucuronide, periplasmatic
   proton [periplasm] + Hesperetin 3,7-Diglucuronide [periplasm] → proton [cytosol] + Hesperetin 3,7-Diglucuronide [cytosol]

645. Hesperetin 3-O-Glucuronide 7-Sulfate diffusion extracellular to periplasm
   Hesperetin 3-O-Glucuronide 7-Sulfate [extracellular space] ⇌ Hesperetin 3-O-Glucuronide 7-Sulfate [periplasm]

646. Glucuronate transport in via proton symport Hesperetin 3-O-Glucuronide 7-Sulfate, periplasmatic
   proton [periplasm] + Hesperetin 3-O-Glucuronide 7-Sulfate [periplasm] → proton [cytosol] + Hesperetin 3-O-Glucuronide 7-Sulfate [cytosol]

647. Hesperetin 3-O-Glucuronide (Aglycone Of Hesperidin) diffusion extracellular to periplasm
   Hesperetin 3-O-Glucuronide (Aglycone Of Hesperidin) [extracellular space] ⇌ Hesperetin 3-O-Glucuronide (Aglycone Of Hesperidin) [periplasm]

648. Glucuronate transport in via proton symport Hesperetin 3-O-Glucuronide (Aglycone Of Hesperidin), periplasmatic
   proton [periplasm] + Hesperetin 3-O-Glucuronide (Aglycone Of Hesperidin) [periplasm] → proton [cytosol] + Hesperetin 3-O-Glucuronide (Aglycone Of Hesperidin) [cytosol]

649. beta-glucuronidase reaction product export Hesperetin 3-O-Glucuronide (Aglycone Of Hesperidin), periplasmatic
   Hesperetin 3-O-Glucuronide (Aglycone Of Hesperidin) [cytosol] → Hesperetin 3-O-Glucuronide (Aglycone Of Hesperidin) [periplasm]

650. beta-glucuronidase reaction product export Hesperetin 3-O-Sulfate, periplasmatic
   Hesperetin 3-O-Sulfate [cytosol] → Hesperetin 3-O-Sulfate [periplasm]

651. Hesperetin 3-O-Sulfate diffusion extracellular to periplasm
   Hesperetin 3-O-Sulfate [extracellular space] ⇌ Hesperetin 3-O-Sulfate [periplasm]

652. Hesperetin 7-O-Glucuronide 3-Sulfate diffusion extracellular to periplasm
   Hesperetin 7-O-Glucuronide 3-Sulfate [extracellular space] ⇌ Hesperetin 7-O-Glucuronide 3-Sulfate [periplasm]

653. Glucuronate transport in via proton symport Hesperetin 7-O-Glucuronide 3-Sulfate, periplasmatic
   proton [periplasm] + Hesperetin 7-O-Glucuronide 3-Sulfate [periplasm] → proton [cytosol] + Hesperetin 7-O-Glucuronide 3-Sulfate [cytosol]

654. Hesperetin 7-O-Glucuronide (Aglycone Of Hesperidin) diffusion extracellular to periplasm
   Hesperetin 7-O-Glucuronide (Aglycone Of Hesperidin) [extracellular space] ⇌ Hesperetin 7-O-Glucuronide (Aglycone Of Hesperidin) [periplasm]

655. Glucuronate transport in via proton symport Hesperetin 7-O-Glucuronide (Aglycone Of Hesperidin), periplasmatic
   proton [periplasm] + Hesperetin 7-O-Glucuronide (Aglycone Of Hesperidin) [periplasm] → proton [cytosol] + Hesperetin 7-O-Glucuronide (Aglycone Of Hesperidin) [cytosol]

656. beta-glucuronidase reaction product export Hesperetin 7-O-Glucuronide (Aglycone Of Hesperidin), periplasmatic
   Hesperetin 7-O-Glucuronide (Aglycone Of Hesperidin) [cytosol] → Hesperetin 7-O-Glucuronide (Aglycone Of Hesperidin) [periplasm]

657. beta-glucuronidase reaction product export Hesperetin 7-O-Sulfate, periplasmatic
   Hesperetin 7-O-Sulfate [cytosol] → Hesperetin 7-O-Sulfate [periplasm]

658. Hesperetin 7-O-Sulfate diffusion extracellular to periplasm
   Hesperetin 7-O-Sulfate [extracellular space] ⇌ Hesperetin 7-O-Sulfate [periplasm]

659. beta-glucuronidase reaction product export Hesperetin, periplasmatic
   Hesperetin [cytosol] → Hesperetin [periplasm]

660. Hesperetin diffusion extracellular to periplasm
   Hesperetin [extracellular space] ⇌ Hesperetin [periplasm]

661. Hypoxanthine diffusion extracellular to periplasm
   Hypoxanthine [extracellular space] ⇌ Hypoxanthine [periplasm]

662. Hypoxanthine transport irreversible, periplasmatic
   Hypoxanthine [periplasm] → Hypoxanthine [cytosol]

663. proton diffusion extracellular to periplasm
   proton [extracellular space] ⇌ proton [periplasm]

664. ibuprofen acyl glucuronide diffusion extracellular to periplasm
   ibuprofen acyl glucuronide [extracellular space] ⇌ ibuprofen acyl glucuronide [periplasm]

665. Glucuronate transport in via proton symport ibuprofen acyl glucuronide, periplasmatic
   proton [periplasm] + ibuprofen acyl glucuronide [periplasm] → proton [cytosol] + ibuprofen acyl glucuronide [cytosol]

666. beta-glucuronidase reaction product export ibuprofen-S, periplasmatic
   ibuprofen-S [cytosol] → ibuprofen-S [periplasm]

667. ibuprofen-S diffusion extracellular to periplasm
   ibuprofen-S [extracellular space] ⇌ ibuprofen-S [periplasm]

668. L-Idonate diffusion extracellular to periplasm
   L-Idonate [extracellular space] ⇌ L-Idonate [periplasm]

669. L-idonate transport via proton symport, reversible, periplasmatic, EC 3.6.3
   proton [periplasm] + L-Idonate [periplasm] ⇌ proton [cytosol] + L-Idonate [cytosol]

670. L-isoleucine diffusion extracellular to periplasm
   L-isoleucine [extracellular space] ⇌ L-isoleucine [periplasm]

671. L-isoleucine transport via ABC system, periplasmatic
   ATP [cytosol] + Water [cytosol] + L-isoleucine [periplasm] → ADP [cytosol] + proton [cytosol] + L-isoleucine [cytosol] + hydrogenphosphate [cytosol]

672. L-isoleucine reversible transport via proton symport, periplasmatic
   proton [periplasm] + L-isoleucine [periplasm] ⇌ proton [cytosol] + L-isoleucine [cytosol]

673. Indomethacin Glucuronide diffusion extracellular to periplasm
   Indomethacin Glucuronide [extracellular space] ⇌ Indomethacin Glucuronide [periplasm]

674. Glucuronate transport in via proton symport Indomethacin Glucuronide, periplasmatic
   proton [periplasm] + Indomethacin Glucuronide [periplasm] → proton [cytosol] + Indomethacin Glucuronide [cytosol]

675. beta-glucuronidase reaction product export Indomethacin, periplasmatic
   Indomethacin [cytosol] → Indomethacin [periplasm]

676. Indomethacin diffusion extracellular to periplasm
   Indomethacin [extracellular space] ⇌ Indomethacin [periplasm]

677. indole-3-acetate diffusion extracellular to periplasm
   indole-3-acetate [extracellular space] ⇌ indole-3-acetate [periplasm]

678. Indole-3-acetate transport in via proton symport reversible, periplasmatic
   proton [periplasm] + indole-3-acetate [periplasm] ⇌ proton [cytosol] + indole-3-acetate [cytosol]

679. Indole diffusion extracellular to periplasm
   Indole [extracellular space] ⇌ Indole [periplasm]

680. Indole transport via proton symport, reversible, periplasmatic
   proton [periplasm] + Indole [periplasm] ⇌ proton [cytosol] + Indole [cytosol]

681. Inosine diffusion extracellular to periplasm
   Inosine [extracellular space] ⇌ Inosine [periplasm]

682. Inosine Transport in via Proton Symport, Reversible, periplasmatic
   proton [periplasm] + Inosine [periplasm] ⇌ proton [cytosol] + Inosine [cytosol]

683. Indanyl Glucuronide M1 diffusion extracellular to periplasm
   Indanyl Glucuronide M1 [extracellular space] ⇌ Indanyl Glucuronide M1 [periplasm]

684. Glucuronate transport in via proton symport Indanyl Glucuronide M1, periplasmatic
   proton [periplasm] + Indanyl Glucuronide M1 [periplasm] → proton [cytosol] + Indanyl Glucuronide M1 [cytosol]

685. beta-glucuronidase reaction product export Indinavir, periplasmatic
   Indinavir [cytosol] → Indinavir [periplasm]

686. Indinavir diffusion extracellular to periplasm
   Indinavir [extracellular space] ⇌ Indinavir [periplasm]

687. Isethionic acid diffusion extracellular to periplasm
   Isethionic acid [extracellular space] ⇌ Isethionic acid [periplasm]

688. isethionate transport via ABC system, periplasmatic
   ATP [cytosol] + Water [cytosol] + Isethionic acid [periplasm] → ADP [cytosol] + proton [cytosol] + Isethionic acid [cytosol] + hydrogenphosphate [cytosol]

689. Isoniazid diffusion extracellular to periplasm
   Isoniazid [extracellular space] ⇌ Isoniazid [periplasm]

690. Isoniazid permease, periplasmatic
   Isoniazid [periplasm] ⇌ Isoniazid [cytosol]